Organism: Mus musculus
Category: Metabolic

Summary
A triglyceride (TG, triacylglycerol, TAG, or triacylglyceride) is an ester derived from glycerol and three fatty acids. Triglycerides are the main constituents of body fat in humans and other animals, as well as vegetable fat. They are also present in the blood to enable the bidirectional transference of adipose fat and blood glucose from the liver, and are a major component of human skin oils (Wikipedia). De novo biosynthesis of triglycerides is also known as the phosphatidic acid pathway, and it is mainly associated with the liver and adipose tissue. All membrane-localized enzymes are coloured dark green in the image. First, dihydroxyacetone phosphate (or glycerone phosphate) from glycolysis is used by the cytosolic enzyme glycerol-3-phosphate dehydrogenase [NAD(+)] to synthesize sn-glycerol 3-phosphate. Second, the mitochondrial outer membrane enzyme glycerol-3-phosphate acyltransferase esterifies an acyl-group to the sn-1 position of sn-glycerol 3-phosphate to form 1-acyl-sn-glycerol 3-phosphate (lysophosphatidic acid or LPA). The next three steps are localized to the endoplasmic reticulum membrane. The enzyme 1-acyl-sn-glycerol-3-phosphate acyltransferase converts LPA into phosphatidic acid (1,2-diacyl-sn-glycerol 3-phosphate) by esterifying an acyl-group to the sn-2 position of the glycerol backbone. Next, magnesium-dependent phosphatidate phosphatase catalyzes the conversion of phosphatidic acid into diacylglycerol. Last, the enzyme diacylglycerol O-acyltransferase synthesizes triacylglycerol from diacylglycerol and a fatty acyl-CoA.

Reactions
1. NADH + Dihydroxyacetone phosphate + Hydrogen Ion => NAD + Glycerol 3-phosphate; catalysed by Glycerol-3-phosphate dehydrogenase [NAD(+)], cytoplasmic (Gpd1)
2. Oleoyl-CoA + Glycerol 3-phosphate => Coenzyme A + LPA(18:1(9Z)/0:0); catalysed by Glycerol-3-phosphate acyltransferase 1, mitochondrial (Gpam)
3. Transport: LPA(18:1(9Z)/0:0) [Mitochondrial Outer Membrane] => LPA(18:1(9Z)/0:0) [Endoplasmic Reticulum Membrane]
4. LPA(18:1(9Z)/0:0) + gamma-Linolenoyl-CoA => Coenzyme A + PA(18:1(9Z)/18:3(6Z,9Z,12Z)); catalysed by 1-acyl-sn-glycerol-3-phosphate acyltransferase beta (Agpat2)
5. Water + PA(18:1(9Z)/18:3(6Z,9Z,12Z)) => DG(18:1(9Z)/18:3(6Z,9Z,12Z)/0:0) + Phosphate; catalysed by Phosphatidate phosphatase LPIN1 (Lpin1)
6. Docosahexaenoyl-CoA + DG(18:1(9Z)/18:3(6Z,9Z,12Z)/0:0) => Coenzyme A + TG(18:1(9Z)/18:3(6Z,9Z,12Z)/22:6(4Z,7Z,10Z,13Z,16Z,19Z)); catalysed by Diacylglycerol O-acyltransferase 1 (Dgat1)

Linked pathways
Glycolysis via Dihydroxyacetone phosphate

Proteins
Diacylglycerol O-acyltransferase 1 (Dgat1, Q9Z2A7); Glycerol-3-phosphate acyltransferase 1, mitochondrial (Gpam, Q61586); Phosphatidate phosphatase LPIN1 (Lpin1, Q91ZP3); 1-acyl-sn-glycerol-3-phosphate acyltransferase beta (Agpat2, Q8K3K7); Glycerol-3-phosphate dehydrogenase [NAD(+)], cytoplasmic (Gpd1, P13707)

Metabolites
Coenzyme A; DG(18:1(9Z)/18:3(6Z,9Z,12Z)/0:0); Dihydroxyacetone phosphate; Docosahexaenoyl-CoA; Glycerol 3-phosphate; Hydrogen Ion; LPA(18:1(9Z)/0:0); NAD; NADH; Oleoyl-CoA; PA(18:1(9Z)/18:3(6Z,9Z,12Z)); Phosphate; TG(18:1(9Z)/18:3(6Z,9Z,12Z)/22:6(4Z,7Z,10Z,13Z,16Z,19Z)); Water; gamma-Linolenoyl-CoA

Pathway: De Novo Triacylglycerol Biosynthesis TG(18:1(9Z)/18:3(6Z,9Z,12Z)/22:6(4Z,7Z,10Z,13Z,16Z,19Z)) (SMP0066433, PW067443)